One subsystem of AGORA2 Escherichia coli KTE188, a genome-scale metabolic model of Escherichia coli KTE188, version 2.01: 31 reactions and 39 genes.

1. acyl-CoA dehydrogenase (Isobutiryl-CoA), EC 1.3.8.1
   2 isobutyryl-CoA(4-) + O2 -> 2 2-Methylprop-2-enoyl-CoA + 2 Water  (cytosol)
   Genes: A13M_RS20895

2. (2S)-alpha-Leucine 2,3-aminomutase
   L-leucine <-> (3R)-beta-Leucine  (cytosol)
   Genes: A13M_RS10720

3. dihydroxy-acid dehydratase (2,3-dihydroxy-3-methylbutanoate), EC 4.2.1.9
   (R)-2,3-Dihydroxy-3-methylbutanoate -> 3-methyl-2-oxobutanoate + Water  (cytosol)
   Genes: 1181734.3.4615.peg

4. 3-methyl-2-oxobutanoate synthase, EC 2.3.3.13, 4.1.3.12
   3-Carboxy-3-hydroxy-4-methylpentanoate + Coenzyme A + proton <-> 3-methyl-2-oxobutanoate + Acetyl-CoA + Water  (cytosol)
   Genes: 1181734.3.330.peg

5. Valine Transaminase, EC 2.6.1.42, 2.6.1.6
   2-Oxoglutarate + L-valine <-> 3-methyl-2-oxobutanoate + L-glutamate  (cytosol)
   Genes: 1181734.3.4614_18.peg

6. Valine-pyruvate aminotransferase, reversible, EC 2.6.1.66
   Pyruvate + L-valine <-> 3-methyl-2-oxobutanoate + L-alanine  (cytosol)
   Genes: 1181734.3.4255.peg

7. Isoleucine Transaminase, EC 2.6.1.42
   2-Oxoglutarate + L-isoleucine <-> 3-methyl-2-oxopentanoate + L-glutamate  (cytosol)
   Genes: 1181734.3.4614_18.peg

8. 2-oxoisovalerate dehydrogenase (acylating; 3-methyl-2-oxopentanoate), EC 1.2.1.25
   3-methyl-2-oxopentanoate + Coenzyme A + Nicotinamide adenine dinucleotide -> 2-methylbutanoyl-CoA(4-) + Carbon dioxide + Nicotinamide adenine dinucleotide - reduced  (cytosol)

9. (S)-2-methylbutanoyl-CoA:oxygen 2,3-oxidoreductase, EC 1.3.8.1
   2 2-methylbutanoyl-CoA(4-) + O2 -> 2 2-methylcrotonoyl-CoA(4-) + 2 Water  (cytosol)
   Genes: A13M_RS20895

10. Leucine Transaminase, EC 2.6.1.42, 2.6.1.6, 2.6.1.67
   2-Oxoglutarate + L-leucine <-> 4-methyl-2-oxopentanoate + L-glutamate  (cytosol)
   Genes: 1181734.3.4614_18.peg

11. 2-oxoisovalerate dehydrogenase (acylating; 4-methyl-2-oxopentaoate), EC 1.2.1.25
   4-methyl-2-oxopentanoate + Coenzyme A + Nicotinamide adenine dinucleotide <-> Carbon dioxide + Isovaleryl-CoA + Nicotinamide adenine dinucleotide - reduced  (cytosol)

12. 3 hydroxyisobutyrate dehydrogenase, EC 1.1.1.31
   3-hydroxy-2-methylpropanoate + Nicotinamide adenine dinucleotide -> 2-methyl-3-oxopropanoate + proton + Nicotinamide adenine dinucleotide - reduced  (cytosol)
   Genes: A13M_RS01705 or A13M_RS10145

13. (2R,3S)-3-methylmalate:NAD+ oxidoreductase
   D-erythro-3-Methylmalate + Nicotinamide adenine dinucleotide -> 2-Oxobutanoate + Carbon dioxide + Nicotinamide adenine dinucleotide - reduced  (cytosol)
   Genes: 1181734.3.329.peg

14. (S)-2-Aceto-2-hydroxybutanoate pyruvate-lyase (carboxylating), EC 2.2.1.6
   2-Oxobutanoate + Hydroxy ethyl Thiamin diphosphate <-> (S)-2-Aceto-2-hydroxybutanoate + Thiamine diphosphate  (cytosol)
   Genes: 1181734.3.334_6.peg or 1181734.3.335_7.peg or 1181734.3.4395_7.peg or 1181734.3.4528_7.peg or 1181734.3.4529_6.peg or 1181734.3.4612_6.peg or 1181734.3.4613_7.peg

15. (S)-2-Aceto-2-hydroxybutanoate isomerase, EC 1.1.1.86, 5.4.99.3
   (S)-2-Aceto-2-hydroxybutanoate <-> (R)-3-Hydroxy-3-methyl-2-oxopentanoate  (cytosol)
   Genes: (WP_000024951.1 or A13M_RS02155) or (WP_000024951.1 or A13M_RS02155)

16. (R)-2,3-Dihydroxy-3-methylpentanoate:NADP+ oxidoreductase, EC 1.1.1.86
   (R)-2,3-Dihydroxy-3-methylpentanoate + Nicotinamide adenine dinucleotide phosphate <-> (R)-3-Hydroxy-3-methyl-2-oxopentanoate + proton + Nicotinamide adenine dinucleotide phosphate - reduced  (cytosol)
   Genes: (WP_000024951.1 or A13M_RS02155) or (A13M_RS02155 or WP_000024951.1)

17. ketol-acid reductoisomerase (2-Acetolactate), EC 1.1.1.86
   (S)-2-Aceto-2-hydroxybutanoate + proton + Nicotinamide adenine dinucleotide phosphate - reduced <-> (R)-2,3-Dihydroxy-3-methylpentanoate + Nicotinamide adenine dinucleotide phosphate  (cytosol)
   Genes: 1181734.3.4618.peg

18. Dihydroxy-acid dehydratase (2,3-dihydroxy-3-methylpentanoate), EC 4.2.1.9
   (R)-2,3-Dihydroxy-3-methylpentanoate -> 3-methyl-2-oxopentanoate + Water  (cytosol)
   Genes: 1181734.3.4615.peg

19. pyruvatethiamin diphosphate acetaldehydetransferase, EC 2.2.1.6
   proton + Pyruvate + Thiamine diphosphate -> Carbon dioxide + Hydroxy ethyl Thiamin diphosphate  (cytosol)
   Genes: ((A13M_RS22125 or A13M_RS0125435 or WP_001252744.1 or A13M_RS0125440 or A13M_RS02180 or A13M_RS02605) and (A13M_RS02600 or A13M_RS22130 or A13M_RS02185)) or A13M_RS21935 or (WP_000168476.1 or WP_000751634.1 or WP_001315617.1)

20. 2-Acetolactate pyruvate-lyase (carboxylating), EC 2.2.1.6
   (S)-2-Acetolactate + Thiamine diphosphate <-> Hydroxy ethyl Thiamin diphosphate + Pyruvate  (cytosol)
   Genes: 1181734.3.334_6.peg or 1181734.3.335_7.peg or 1181734.3.4395_7.peg or 1181734.3.4528_7.peg or 1181734.3.4529_6.peg or 1181734.3.4612_6.peg or 1181734.3.4613_7.peg

21. acetolactate synthase, EC 2.2.1.6
   proton + 2 Pyruvate -> (S)-2-Acetolactate + Carbon dioxide  (cytosol)
   Genes: WP_001315617.1 or WP_000168476.1 or WP_000751634.1

22. (S)-2-Acetolactate isomerase, EC 5.4.99.3, 1.1.1.86
   (S)-2-Acetolactate <-> 2-Oxo-3-hydroxyisovalerate  (cytosol)
   Genes: 1181734.3.4618.peg

23. ketol-acid reductoisomerase (2,3-dihydroxy-3-methylbutanoate), EC 1.1.1.86
   (R)-2,3-Dihydroxy-3-methylbutanoate + Nicotinamide adenine dinucleotide phosphate <-> 2-Oxo-3-hydroxyisovalerate + proton + Nicotinamide adenine dinucleotide phosphate - reduced  (cytosol)
   Genes: 1181734.3.4618.peg

24. ketol-acid reductoisomerase (2,3-dihydroxy-3-methylbutanoate), EC 1.1.1.86
   (R)-2,3-Dihydroxy-3-methylbutanoate + Nicotinamide adenine dinucleotide phosphate <-> (S)-2-Acetolactate + proton + Nicotinamide adenine dinucleotide phosphate - reduced  (cytosol)
   Genes: 1181734.3.4618.peg

25. Lipoamide synthase, EC 1.2.4.1
   S-Acetyldihydrolipoamide + Thiamine diphosphate -> Hydroxy ethyl Thiamin diphosphate + lipoamide  (cytosol)
   Genes: A13M_RS21935

26. 3-isopropylmalate dehydrogenase (EC 1.1.1.85)
   3-Carboxy-2-hydroxy-4-methylpentanoate + Nicotinamide adenine dinucleotide <-> 3-Carboxy-4-methyl-2-oxopentanoate + proton + Nicotinamide adenine dinucleotide - reduced  (cytosol)
   Genes: 1181734.3.329.peg

27. 2-Oxo-4-methyl-3-carboxypentanoate decarboxylation, EC 1.1.1.85
   3-Carboxy-4-methyl-2-oxopentanoate + proton -> 4-methyl-2-oxopentanoate + Carbon dioxide  (cytosol)

28. 3-isopropylmalate dehydratase, EC 4.2.1.33
   3-Carboxy-2-hydroxy-4-methylpentanoate <-> 2-Isopropylmaleate + Water  (cytosol)
   Genes: 1181734.3.327_16.peg or 1181734.3.328_15.peg

29. 2-isopropylmalate hydratase, EC 4.2.1.33
   2-Isopropylmaleate + Water <-> 3-Carboxy-3-hydroxy-4-methylpentanoate  (cytosol)
   Genes: 1181734.3.327_16.peg or 1181734.3.328_15.peg

30. 2-Methylacetyl-CoA thiolase, EC 2.3.1.16
   2-methylacetoacetyl-CoA(4-) + Coenzyme A -> Acetyl-CoA + Propanoyl-CoA  (cytosol)
   Genes: WP_000438745.1 or A13M_RS10140 or A13M_RS01710 or WP_000531944.1

31. (2R,3S)-2-methylmalyl-CoA hydro-lyase (2-methylfumaryl-CoA-forming)
   L-erythro-3-Methylmalyl-CoA <-> Water + proton + Mesaconyl-CoA  (cytosol)
   Genes: WP_001059069.1 or A13M_RS10145 or A13M_RS01705

Genes: WP_000024951.1, A13M_RS02155, 1181734.3.330.peg, 1181734.3.334_6.peg, 1181734.3.335_7.peg, 1181734.3.4395_7.peg, 1181734.3.4528_7.peg, 1181734.3.4529_6.peg, 1181734.3.4612_6.peg, 1181734.3.4613_7.peg, WP_001315617.1, WP_000168476.1, WP_000751634.1, A13M_RS22125, A13M_RS0125435, WP_001252744.1, A13M_RS0125440, A13M_RS02180, A13M_RS02605, A13M_RS02600, A13M_RS22130, A13M_RS02185, A13M_RS21935, A13M_RS20895, 1181734.3.4618.peg, A13M_RS10720, 1181734.3.4615.peg, A13M_RS01705, A13M_RS10145, 1181734.3.4614_18.peg, 1181734.3.329.peg, 1181734.3.327_16.peg, 1181734.3.328_15.peg, WP_000438745.1, A13M_RS10140, A13M_RS01710, WP_000531944.1, WP_001059069.1, 1181734.3.4255.peg

Subsystem: Valine, leucine, and isoleucine metabolism